ethylene glycol degradation in Stanieria cyanosphaera
Subsystem of Stanieria-Cyanosphaera (paromita98/RECONSTRUCTION-OF-GENOME-SCALE-METABOLIC-MODEL), a genome-scale metabolic model of Stanieria cyanosphaera. It holds 6 reactions and 2 genes.

- NAD + 1,2-Ethanediol <-> H+ + NADH + Glycolaldehyde in the cytosol. 1,2-Ethanediol:NAD+ oxidoreductase (EC 1.1.1.77), encoded by NC_019748_1_3754502_3757075.
- H2O + NAD + Glycolaldehyde <-> 2 H+ + NADH + Glycolate in the cytosol. glycolaldehyde:NAD+ oxidoreductase (EC 1.2.1.21), encoded by NC_019748_1_2866264_2867790.
- NAD + 1,2-Propanediol <-> H+ + NADH + L-Lactaldehyde in the cytosol. Propane-1,2-diol:NAD+ oxidoreductase (EC 1.1.1.77), encoded by NC_019748_1_3754502_3757075.
- H2O + NAD + L-Lactaldehyde -> 2 H+ + NADH + L-Lactate in the cytosol. (S)-lactaldehyde:NAD+ oxidoreductase (EC 1.2.1.21), encoded by NC_019748_1_2866264_2867790.
- NAD + (2S)-propane-1,2-diol <-> H+ + NADH + L-Lactaldehyde in the cytosol. (S)-Propane-1,2-diol:NAD+ oxidoreductase (EC 1.1.1.77), encoded by NC_019748_1_3754502_3757075.
- NAD + (R)-1,2-Propanediol <-> H+ + NADH + D-Lactaldehyde in the cytosol. (R)-Propane-1,2-diol:NAD+ oxidoreductase (EC 1.1.1.77), encoded by NC_019748_1_3754502_3757075.

Genes: NC_019748_1_2866264_2867790, NC_019748_1_3754502_3757075